AGORA 1.03 Bacteroides ureolyticus DSM 20703: genome-scale metabolic model of Bacteroides ureolyticus DSM 20703
AGORA reconstructs the metabolism of human gut microbes semi-automatically (Magnusdottir et al. 2017, PMID 27893703).

The model has 941 reactions, 884 metabolites and 532 genes. Metabolites by compartment: cytosol 790, extracellular space 94.

Subsystems (reactions, genes):
- Fatty acid synthesis: 104, 7
- Exchange/demand reaction: 100, 97
- Transport, extracellular: 97, 37
- Glycerophospholipid metabolism: 95, 12
- Nucleotide interconversion: 53, 22
- Cell wall biosynthesis: 34, 20
- Lipopolysaccharide biosynthesis: 30, 10
- Folate metabolism: 27, 18
- Valine, leucine, and isoleucine metabolism: 22, 13
- Citric acid cycle: 19, 21
- Peptide metabolism: 18, 5
- Arginine and proline metabolism: 15, 18
- Glycolysis/gluconeogenesis: 14, 13
- Vitamin B2 metabolism: 13, 11
- Histidine metabolism: 13, 12
- Methionine and cysteine metabolism: 12, 9
- Glycine, serine, alanine, and threonine metabolism: 12, 12
- Pyrimidine synthesis: 12, 11
- CoA synthesis: 11, 10
- Vitamin B12 metabolism: 11, 2
- Purine synthesis: 11, 12
- Terpenoid backbone biosynthesis: 11, 6
- Phenylalanine metabolism: 11, 11
- Ubiquinone and other terpenoid-quinone biosynthesis: 10, 5
- NAD metabolism: 10, 7
- Aminosugar metabolism: 9, 9
- Thiamine metabolism: 9, 9
- Tryptophan metabolism: 9, 6
- Vitamin B6 metabolism: 8, 7
- Alanine and aspartate metabolism: 8, 8
- Pentose phosphate pathway: 8, 7
- Heme synthesis: 8, 7
- Pyruvate metabolism: 7, 8
- Lysine metabolism: 7, 6
- Reactions with no subsystem: 7, 27
- Pyrimidine catabolism: 7, 3
- Propanoate metabolism: 6, 5
- Urea cycle: 6, 5
- Nitrogen metabolism: 6, 10
- Pentose and glucuronate interconversions: 5, 5
- Glyoxylate and dicarboxylate metabolism: 5, 6
- Sulfur metabolism: 5, 8
- Glutathione metabolism: 4, 6
- Glutamate metabolism: 4, 4
- Oxidative phosphorylation: 4, 9
- Fructose and mannose metabolism: 4, 5
- Tyrosine metabolism: 4, 3
- Purine catabolism: 3, 2
- Nucleotide salvage pathway: 3, 2
- Biotin metabolism: 3, 4
- Galactose metabolism: 3, 3
- Tetrahydrobiopterin metabolism: 3, 2
- Unassigned: 3, 2
- beta-Alanine metabolism: 2, 2
- Fatty acid oxidation: 2, 3
- Cholesterol metabolism: 2, 2
- Nucleotide sugar metabolism: 2, 0
- tRNA Charging: 2, 2
- Others: 2, 2
- ROS detoxification: 2, 3
- Aminobenzoate degradation: 1, 3
- Miscellaneous: 1, 1
- Taurine and hypotaurine metabolism: 1, 1
- Selenoamino acid metabolism: 1, 2

Biomass reaction biomass242: 0.0030965 10-Formyltetrahydrofolate + 0.0030965 2-Demethylmenaquinone 8 + 0.0030965 5-Methyltetrahydrofolate + 0.0030965 acyl carrier protein + 0.025011 Peptidoglycan polymer (n subunits) + 0.0030965 Adenosylcobalamin + 0.42793 L-alanine + 0.0030965 S-Adenosyl-L-methionine + 0.2467 L-argininium(1+) + 0.20083 L-asparagine + 0.20083 L-aspartate(1-) + 40.1102 ATP + 0.0030965 calcium(2+) + 0.0030965 Chloride + 0.010648 cardiolipin (tetraoctadecanoyl, n-C18:0) + 0.010648 cardiolipin (14-methyl-hexadecanoyl, anteiso-C17) + 0.010648 cardiolipin (15-methyl-hexadecanoyl, iso-C17) + 0.0030965 Coenzyme A + 0.0030965 Co2+ + 0.025011 core oligosaccharide lipid A + 0.084104 CTP + 0.0030965 Cu2+ + 0.076146 L-cysteine + 0.022781 dATP + 0.0092673 dCTP + 0.0092673 dGTP + DNA replication + 0.022781 dTTP + 0.0030965 Flavin adenine dinucleotide oxidized + 0.0030965 Fe2+ + 0.0030965 Fe3+ + 0.21909 L-glutamine + 0.21909 L-glutamate(1-) + 0.50987 Glycine + 0.0030965 Reduced glutathione + 0.13541 GTP + 35.5403 Water + 0.079264 L-histidine + 0.2418 L-isoleucine + 0.0030965 potassium + 0.37539 L-leucine + 0.28544 L-lysinium(1+) + 0.1278 L-methionine + 0.0030965 magnesium + 0.0030965 Mn2+ + 0.0030965 Menaquinone 8 + 0.0030965 Nicotinamide adenine dinucleotide + 0.0030965 Nicotinamide adenine dinucleotide phosphate + 0.010648 phosphatidylethanolamine (dioctadecanoyl, n-C18:0) + 0.010648 Phosphatidylethanolamine (14-methyl-hexadecanoyl, anteiso-C17) + 0.010648 Phosphatidylethanolamine (15-methyl-hexadecanoyl, iso-C17) + 0.010648 Phosphatidylglycerol (dioctadecanoyl, n-C18:0) + 0.010648 Phosphatidylglycerol (14-methyl-hexadecanoyl, anteiso-C17) + 0.010648 Phosphatidylglycerol (15-methyl-hexadecanoyl, iso-C17) + 0.15452 L-phenylalanine + 0.0030965 Protoheme + 0.18435 L-proline + Protein biosynthesis + 0.0030965 Putrescine + 0.0030965 Pyridoxal 5-phosphate + 0.0030965 Ubiquinone-8 + 0.0030965 Riboflavin + RNA transcription + 0.17946 L-serine + 0.0030965 Siroheme + 0.0030965 sulfate + 0.0030965 Spermidine + 0.0030965 5,6,7,8-Tetrahydrofolate + 0.0030965 Thiamine diphosphate + 0.21107 L-threonine + 0.047202 L-tryptophan + 0.12068 L-tyrosine + 0.025011 Undecaprenyl diphosphate + 0.090832 UTP + 0.35223 L-valine + 0.0030965 Zinc => 0.025011 Peptidoglycan polymer (n-1 subunits) + 40 ADP + 0.0030965 apoprotein + Produced biomass + 0.0030965 Cobinamide + 0.0030965 5,6-Dimethylbenzimidazole + 40 proton + 39.9969 hydrogenphosphate + 0.48461 Diphosphate